Reduced_model_CF_ZeLa_P8_Bio147 (LewisLabUCSD/iCHO3K): CARNITINE SHUTTLE
Organism: an organism or community that the file does not name
3 reactions and 2 genes.

1. C8:0 acylcarnitine transport to mitochondria
   octanoyl carnitine [cytosol] → octanoyl carnitine [mitochondrion]
   Genes: Slc25a20

2. carnitine O-acetyltransferase, EC 2.3.1.7
   acetyl-coa + l-carnitine ⇌ CoA + o acetylcarnitine c9h17no4  (cytosol)
   Genes: Crat

3. Malonyl carnitine transport into mitochondria
   Malonylcarnitine [cytosol] → Malonylcarnitine [mitochondrion]
   Genes: Slc25a20

Genes: Slc25a20, Crat